SRR22360832_bin.9 (ParkinsonLab/Chicken_microbiome): BAI-PWY
Organism: an organism or community that the file does not name
4 reactions and 1 gene.
The model file names no subsystems; reactions are grouped by the subsystem or pathway that their identifiers have in BiGG, VMH, KEGG or MetaCyc, so a group may be only a fragment of its pathway.

- NAD + Lithocholate ⇌ H+ + NADH + 3-Oxo-5beta-cholanate in the cytosol. 3alpha-Hydroxy-5beta-cholanate:NAD+ oxidoreductase (EC 1.1.1.52), encoded by k141_133372_2568_3290.
- NAD + Cholate ⇌ H+ + NADH + (5beta,7alpha,12alpha)-7,12-dihydroxy-3-oxocholan-24-oate in the cytosol. 3,7,12-trioxo-5beta-cholanate dehydrogenase (EC 1.1.1.52), encoded by k141_133372_2568_3290.
- NAD + Deoxycholate ⇌ H+ + NADH + (5beta,12alpha)-12-hydroxy-3-oxocholan-24-oate in the cytosol. 3alpha-hydroxycholanate dehydrogenase (NAD+) utilizing DCA, encoded by k141_133372_2568_3290.
- NAD [cytosol] + Cholate [extracellular space] ⇌ H+ [cytosol] + NADH [cytosol] + (5beta,7alpha,12alpha)-7,12-dihydroxy-3-oxocholan-24-oate [extracellular space]. 3-alpha hydroxysteroid dehydrogenase, NAD+ dependent (EC 1.1.1.52), encoded by k141_133372_2568_3290.